COA SYNTHESIS in an organism or community that the file does not name
Subsystem of Skeletal Muscle ['T3(81403)'] (ACabbia/tissueModels-distance), a genome-scale metabolic model of an organism or community that the file does not name. It holds 7 reactions and 9 genes.
The model file names no subsystems; reactions are grouped by the subsystem or pathway that their identifiers have in BiGG, VMH, KEGG or MetaCyc, so a group may be only a fragment of its pathway.

1. ATP:pantothenate 4-phosphotransferase Pantothenate and CoA biosynthesis EC:2.7.1.33, EC 2.7.1.34
   ATP(4-) + pantetheine → ADP(3-) + H+ + pantetheine 4'-phosphate(2-)  (mitochondrion)
   Genes: HGNC:15894 or HGNC:19365 or HGNC:19366 or HGNC:8598

2. N-[(R)-4-Phosphopantothenoyl]-L-cysteine carboxy-lyase Pantothenate and CoA biosynthesis EC:4.1.1.36
   N-[(R)-4-phosphonatopantothenoyl]-L-cysteinate(3-) + H+ ⇌ CO2 + pantetheine 4'-phosphate(2-)  (mitochondrion)
   Genes: HGNC:28107

3. N-((R)-Pantothenoyl)-L-cysteine carboxy-lyase Pantothenate and CoA biosynthesis EC:4.1.1.30
   N-[(R)-pantothenoyl]-L-cysteinate + H+ → CO2 + pantetheine  (cytoplasm)

4. ATP:pantothenate 4-phosphotransferase Pantothenate and CoA biosynthesis EC:2.7.1.33
   ATP(4-) + pantetheine ⇌ ADP(3-) + H+ + pantetheine 4'-phosphate(2-)  (cytoplasm)
   Genes: HGNC:15894 or HGNC:19365 or HGNC:19366 or HGNC:8598

5. Phosphopantetheine adenylyltransferase (EC 2.7.7.3)
   ATP(4-) + H+ + pantetheine 4'-phosphate(2-) → 3'-dephospho-CoA(2-) + diphosphate(3-)  (cytoplasm)
   Genes: HGNC:29932

6. Dephospho-CoA nucleotidohydrolase Pantothenate and CoA biosynthesis EC:3.6.1.9
   3'-dephospho-CoA(2-) + H2O ⇌ AMP(2-) + 2 H+ + pantetheine 4'-phosphate(2-)  (cytoplasm)
   Genes: HGNC:3356 or HGNC:3358

7. (R)-4-Phosphopantothenate:L-cysteine ligase EC:6.3.2.5
   (R)-4'-phosphonatopantothenate(3-) + CTP(4-) + L-cysteine → N-[(R)-4-phosphonatopantothenoyl]-L-cysteinate(3-) + CMP(2-) + H+ + diphosphate(3-)  (cytoplasm)
   Genes: HGNC:25686

Genes: HGNC:29932, HGNC:15894, HGNC:19365, HGNC:19366, HGNC:8598, HGNC:3356, HGNC:3358, HGNC:28107, HGNC:25686